Phenylalanine, tyrosine and tryptophan biosynthesis in Gardnerella vaginalis 0288E
Subsystem of 698952.3 (emmamglass/bacterialvaginosis_interactions), a genome-scale metabolic model of Gardnerella vaginalis 0288E. It holds 14 reactions and 12 genes.
The model file names no subsystems; reactions are grouped by the subsystem or pathway that their identifiers have in BiGG, VMH, KEGG or MetaCyc, so a group may be only a fragment of its pathway.
The model names genes by KEGG entries, such as daa:AKL17_1428. These are probably homologs, not this organism's own genes.

reaction | equation | compartment | EC | gene rule | PMID
rxn38274_c: ANPRT | Anthranilate + PRPP => N-5-phosphoribosyl-anthranilate + PPi + H+ | cytosol | 2.4.2.18 | daa:AKL17_1428 | -
rxn02508_c: N-(5-Phospho-beta-D-ribosyl)anthranilate ketol-isomerase | N-5-phosphoribosyl-anthranilate <=> 1-(2-carboxyphenylamino)-1-deoxyribulose 5-phosphate | cytosol | 5.3.1.24 | - | -
rxn02507_c: 1-(2-Carboxyphenylamino)-1-Deoxy-D-Ribulose-5-Phosphate Carboxy-Lyase(Cyclizing) | 1-(2-carboxyphenylamino)-1-deoxyribulose 5-phosphate + H+ => Indoleglycerol phosphate + H2O + CO2 | cytosol | 4.1.1.48 | - | -
rxn19253_c: L-Arogenate hydro-lyase (decarboxylating) | Pretyrosine + H+ => L-Phenylalanine + H2O + CO2 | cytosol | 4.2.1.51, 4.2.1.91 | vbr:A6E01_16510 or bbay:A4V04_08065 or gvh:HMPREF9231_0415 | -
rxn38069_c: Dahpsyn-Rxn.N | H2O + Phosphoenolpyruvate + D-Erythrose4-phosphate => DAHP + Phosphate | cytosol | 2.5.1.54, 4.1.2.15 | gvh:HMPREF9231_1207 | -
rxn32559_c: 3-Dehydroquinate-Synthase-Rxn.D | DAHP => 5-Dehydroquinate + Phosphate | cytosol | 4.2.3.4 | gvg:HMPREF0421_21086 | -
rxn30580_c: 3-DEHYDROQUINATE-DEHYDRATASE-RXN | 5-Dehydroquinate <=> H2O + 3-Dehydroshikimate | cytosol | 4.2.1.10 | gvh:HMPREF9231_0451 | -
rxn27110_c: Shikimate 5-Dehydrogenase | Shikimate + NADP <=> 3-Dehydroshikimate + NADPH + H+ | cytosol | 1.1.1.25, 1.1.1.282 | gvg:HMPREF0421_20764 | -
rxn38710_c: ATP:shikimate 3-phosphotransferase | ATP + Shikimate <=> ADP + H+ + 3-phosphoshikimate | cytosol | 2.7.1.71 | gvg:HMPREF0421_21086 | -
rxn33166_c: 3-Phosphoshikimate 1-Carboxyvinyltransferase | 3-phosphoshikimate + Phosphoenolpyruvate => 5-O--1-Carboxyvinyl-3-phosphoshikimate + Phosphate | cytosol | 2.5.1.19 | gvg:HMPREF0421_20573 | -
rxn32460_c: Chorismate Synthase | 5-O--1-Carboxyvinyl-3-phosphoshikimate => Chorismate + Phosphate | cytosol | 4.2.3.5 | gvg:HMPREF0421_21087 | -
rxn33299_c: Chorismate Mutase | Chorismate => Prephenate | cytosol | 5.4.99.5 | gvh:HMPREF9231_1339 or gvh:HMPREF9231_0415 | -
rxn33346_c: Prephenate Dehydratase | Prephenate + H+ => H2O + CO2 + Phenylpyruvate | cytosol | 4.2.1.51, 4.2.1.91 | vbr:A6E01_16510 or bbay:A4V04_08065 or gvh:HMPREF9231_0415 | -
rxn33078_c: Prephenate Dehydrogenase | NAD + Prephenate => NADH + CO2 + p-hydroxyphenylpyruvate | cytosol | 1.3.1.12 | gvh:HMPREF9231_0416 | -